AGORA 1.03 Lactobacillus plantarum JDM1: NAD metabolism
Organism: Lactobacillus plantarum JDM1
8 reactions and 6 genes.

1. NAD Kinase (NADK), EC 2.7.1.23
   ATP + NAD+ → ADP + H+ + NADP+  (cytosol)
   Genes: 644042.15.peg.1906

2. NAD kinase (dTTP) (NADK2), EC 2.7.1.23
   dTTP + NAD+ → dTDP + H+ + NADP+  (cytosol)
   Genes: 644042.15.peg.1906

3. nicotinamidase (NNAM), EC 3.5.1.19
   H2O + Nicotinamide → Nicotinate + Ammonium  (cytosol)
   Genes: 644042.15.peg.2166

4. NAPRTase (NAPRT), EC 2.4.2.11
   H+ + Nicotinate + 5-Phospho-alpha-D-ribose 1-diphosphate → Nicotinate D-ribonucleotide + Diphosphate  (cytosol)
   Genes: 644042.15.peg.468 or 644042.15.peg.2298

5. Nicotinate-Nucleotide Adenylyltransferase (NNATr), EC 2.7.7.1, 2.7.7.18
   ATP + H+ + Nicotinate D-ribonucleotide → Deamino-NAD+ + Diphosphate  (cytosol)
   Genes: 644042.15.peg.1315

6. NAD synthase (nh3) (NADS1), EC 6.3.1.5, 6.3.5.1
   ATP + Deamino-NAD+ + Ammonium → AMP + H+ + NAD+ + Diphosphate  (cytosol)
   Genes: 644042.15.peg.469

7. NAD Synthase (Glutamine-Hydrolysing) (NADS2), EC 6.3.5.1
   ATP + Deamino-NAD+ + L-glutamine + H2O → AMP + L-glutamate(1-) + H+ + NAD+ + Diphosphate  (cytosol)

8. Nicotinate-nucleotide dimethylbenzimidazole phosphoribosyltransferase (NNDMBRT), EC 2.4.2.21
   5,6-Dimethylbenzimidazole + Nicotinate D-ribonucleotide → N1-(5-Phospho-alpha-D-ribosyl)-5,6-dimethylbenzimidazole + H+ + Nicotinate  (cytosol)